One subsystem of AGORA2 Acinetobacter baumannii ABNIH1, a genome-scale metabolic model of Acinetobacter baumannii ABNIH1, version 2.01: 21 reactions and 25 genes.

1. O-acetylhomoserine (thiol)-lyase, EC 2.5.1.49
   O-Acetyl-L-homoserine + Hydrogen sulfide -> Acetate + H+ + L-homocysteine  (cytosol)
   Genes: 992402.3.2827.peg or 992402.3.3582.peg

2. O-Acetyl-L-homoserine acetate-lyase, EC 2.5.1.49
   O-Acetyl-L-homoserine + Reduced thioredoxin + thiosulfate(2-) <-> Acetate + H+ + L-homocysteine + Sulfite + Oxidized thioredoxin  (cytosol)
   Genes: ABNIH1_RS34635 or ABNIH1_RS38370

3. cysteine synthase (Thiosulfate), EC 2.5.1.47
   O-Acetyl-L-serine + Reduced thioredoxin + thiosulfate(2-) <-> Acetate + L-cysteine + H+ + Sulfite + Oxidized thioredoxin  (cytosol)
   Genes: ABNIH1_RS31930

4. L-methionine-S-oxide reductase, reversible, EC 1.8.4.13, 1.8.4.14
   L-Methionine Sulfoxide + Reduced thioredoxin <-> H2O + L-methionine + Oxidized thioredoxin  (cytosol)
   Genes: ABNIH1_RS33235

5. Methionine Adenosyltransferase, EC 2.5.1.6
   ATP + H2O + L-methionine -> S-Adenosyl-L-methionine + phosphate + Diphosphate  (cytosol)
   Genes: ABNIH1_RS26815

6. Methyltransferase, EC 2.1.1.-
   5 Methyltetrahydropteroyltri L glutamate + S-Adenosyl-L-homocysteine + H+ <-> S-Adenosyl-L-methionine + Tetrahydropteroyltri L glutamate  (cytosol)
   Genes: ABNIH1_RS31205

7. homocysteine S-methyltransferase, EC 2.1.1.10
   S-Adenosyl-L-methionine + L-homocysteine -> S-Adenosyl-L-homocysteine + H+ + L-methionine  (cytosol)
   Genes: 992402.3.676.peg

8. Adenosylhomocysteinase, EC 3.3.1.1
   S-Adenosyl-L-homocysteine + H2O <-> Adenosine + L-homocysteine  (cytosol)
   Genes: ABNIH1_RS23670

9. Cystathionine Beta-Synthase, EC 4.2.1.22
   L-homocysteine + L-serine -> L-cystathionine + H2O  (cytosol)
   Genes: 992402.3.2281_5.peg or 992402.3.2656_7.peg

10. cystathionine b-lyase, EC 4.4.1.8
   L-cystathionine + H2O -> L-homocysteine + Ammonium + Pyruvate  (cytosol)
   Genes: 992402.3.3437_18.peg or 992402.3.3438_18.peg

11. Homocysteine Methyltransferase, EC 2.1.1.10
   L-homocysteine + S-Methyl-L-methionine -> H+ + 2 L-methionine  (cytosol)
   Genes: ABNIH1_RS23920

12. Methionine Synthase, EC 2.1.1.13
   5-Methyltetrahydrofolate + L-homocysteine -> H+ + L-methionine + 5,6,7,8-Tetrahydrofolate  (cytosol)
   Genes: 992402.3.725.peg

13. 5 methyltetrahydropteroyltriglutamate homocysteine S methyltransferase, EC 2.1.1.14
   5 Methyltetrahydropteroyltri L glutamate + L-homocysteine -> L-methionine + Tetrahydropteroyltri L glutamate  (cytosol)
   Genes: 992402.3.2133_18.peg

14. S-adenosylhomocysteine nucleosidase reversible, EC 3.2.2.9
   S-Adenosyl-L-homocysteine + H2O <-> Adenine + S-Ribosyl-L-homocysteine  (cytosol)
   Genes: ABNIH1_RS27770 and ABNIH1_RS27770

15. homoserine O-succinyltransferase, EC 2.3.1.46
   L-homoserine + Succinyl-CoA -> CoA + O-Succinyl-L-homoserine  (cytosol)
   Genes: 992402.3.2557.peg

16. O-succinylhomoserine lyase (H2S), irreversible, EC 4.2.99.9
   Hydrogen sulfide + O-Succinyl-L-homoserine -> H+ + L-homocysteine + Succinate  (cytosol)
   Genes: ABNIH1_RS38370 or ABNIH1_RS34635

17. RE3009C
   Phosphoadenosine phosphosulfate + Reduced thioredoxin -> 2 H+ + adenosine 3,5-bismonophosphate(4-) + Sulfite + Oxidized thioredoxin  (cytosol)
   Genes: ABNIH1_RS21330 and (ABNIH1_RS21330 or ABNIH1_RS31085)

18. Serine acetyltransferase (EC 2.3.1.30)
   Acetyl-CoA + L-serine -> O-Acetyl-L-serine + CoA  (cytosol)
   Genes: 992402.3.1135_1.peg or 992402.3.1189_1.peg

19. cysteine synthase, EC 2.5.1.47
   O-Acetyl-L-serine + Hydrogen sulfide -> Acetate + L-cysteine + H+  (cytosol)
   Genes: 992402.3.2281_5.peg or 992402.3.2656_7.peg

20. 2-keto-4-methylthiobutyrate transamination, EC 2.6.1.5, 2.6.1.57
   2-keto-4-methylthiobutyrate + L-glutamate -> 2-Oxoglutarate + L-methionine  (cytosol)
   Genes: ABNIH1_RS34100

21. L-Serine Ammonia-Lyase Ec:4.3.1.17
   L-serine -> Ammonium + Pyruvate  (cytosol)
   Genes: ABNIH1_RS25675 and ABNIH1_RS25675

Genes: ABNIH1_RS31205, ABNIH1_RS23670, ABNIH1_RS27770, 992402.3.2827.peg, 992402.3.3582.peg, ABNIH1_RS34635, ABNIH1_RS38370, 992402.3.2281_5.peg, 992402.3.2656_7.peg, ABNIH1_RS31930, 992402.3.3437_18.peg, 992402.3.3438_18.peg, 992402.3.676.peg, ABNIH1_RS23920, 992402.3.2557.peg, ABNIH1_RS26815, 992402.3.725.peg, ABNIH1_RS33235, 992402.3.2133_18.peg, ABNIH1_RS21330, ABNIH1_RS31085, 992402.3.1135_1.peg, 992402.3.1189_1.peg, ABNIH1_RS34100, ABNIH1_RS25675

Subsystem: Methionine and cysteine metabolism